A KEGG organism pathway
Organism: Marinobacter sp. NP-4(2019) (Prokaryotes > Bacteria > other Gammaproteobacteria > Marinobacter)
Projected from a reference pathway through KEGG orthologs, so not all of it need apply to this organism.

Reactions:
* 2-Aminomuconate semialdehyde => 2-Aminomuconate. 2-Aminomuconate semialdehyde + NAD+ + H2O <=> 2-Aminomuconate + H+ + NADH (R03889, EC 1.2.1.32). Catalysed by aminomuconate-semialdehyde/2-hydroxymuconate-6-semialdehyde dehydrogenase: EHN06_02435.
* 3-Hydroxyanthranilate => Cinnavalininate. 2 3-Hydroxyanthranilate + 4 Oxygen <=> Cinnavalininate + 2 Superoxide + 2 Hydrogen peroxide + 2 H+ (R02670, EC 1.11.1.21). Catalysed by catalase-peroxidase: katG (EHN06_08600).
* Indole-3-acetaldehyde => Indole-3-acetate. Indole-3-acetaldehyde + NAD+ + H2O <=> Indole-3-acetate + NADH + H+ (R02678, EC 1.2.1.3). Catalysed by aldehyde dehydrogenase (NAD+): EHN06_20810, EHN06_01575.
* (Indol-3-yl)acetamide => Indole-3-acetate. (Indol-3-yl)acetamide + H2O <=> Indole-3-acetate + Ammonia (R03096, EC 3.5.1.4). Catalysed by amidase: EHN06_01250, EHN06_06910, EHN06_13380.
* 3-Indoleacetonitrile => Indole-3-acetate. 3-Indoleacetonitrile + 2 H2O <=> Indole-3-acetate + Ammonia (R03093, EC 3.5.5.1). Catalysed by nitrilase: EHN06_06765.
* 3-Hydroxykynurenamine => 4,8-Dihydroxyquinoline. 3-Hydroxykynurenamine + Oxygen <=> 4,8-Dihydroxyquinoline + Ammonia + Hydrogen peroxide (R04907, EC 1.4.3.4). Catalysed by monoamine oxidase: EHN06_10135, EHN06_10140.
* 2-Oxoadipate => Glutaryl-CoA. 2-Oxoadipate + CoA + NAD+ <=> Glutaryl-CoA + CO2 + NADH + H+ (R01933, EC 1.2.1.-). Catalysed by dihydrolipoyl dehydrogenase: lpdA (EHN06_09400), EHN06_17965; 2-oxoglutarate dehydrogenase E2 component (dihydrolipoamide succinyltransferase): odhB (EHN06_09395).
* Glutaryl-CoA => Crotonoyl-CoA. Glutaryl-CoA + Electron-transferring flavoprotein <=> Crotonoyl-CoA + Reduced electron-transferring flavoprotein + CO2 (R02488, EC 1.3.8.6). Catalysed by glutaryl-CoA dehydrogenase: EHN06_01530, EHN06_20160.
* Crotonoyl-CoA => (S)-3-Hydroxybutanoyl-CoA. (S)-3-Hydroxybutanoyl-CoA <=> Crotonoyl-CoA + H2O (R03026, EC 4.2.1.17). Catalysed by enoyl-CoA hydratase: EHN06_20175; 3-hydroxyacyl-CoA dehydrogenase / enoyl-CoA hydratase / 3-hydroxybutyryl-CoA epimerase: EHN06_07805; 3-hydroxyacyl-CoA dehydrogenase / enoyl-CoA hydratase / 3-hydroxybutyryl-CoA epimerase / enoyl-CoA isomerase: fadB (EHN06_09345).
* (S)-3-Hydroxybutanoyl-CoA => Acetoacetyl-CoA. (S)-3-Hydroxybutanoyl-CoA + NAD+ <=> Acetoacetyl-CoA + NADH + H+ (R01975, EC 1.1.1.35). Catalysed by 3-hydroxyacyl-CoA dehydrogenase / enoyl-CoA hydratase / 3-hydroxybutyryl-CoA epimerase: EHN06_07805; 3-hydroxyacyl-CoA dehydrogenase / enoyl-CoA hydratase / 3-hydroxybutyryl-CoA epimerase / enoyl-CoA isomerase: fadB.
* Acetoacetyl-CoA => Acetyl-CoA. 2 Acetyl-CoA <=> CoA + Acetoacetyl-CoA (R00238, EC 2.3.1.9). Catalysed by acetyl-CoA C-acetyltransferase: EHN06_01560, EHN06_02510, EHN06_06875, EHN06_07810, EHN06_13410, EHN06_14020, EHN06_16760, EHN06_19035, EHN06_19715.
* 5-Hydroxykynurenamine => 4,6-Dihydroxyquinoline. 5-Hydroxykynurenamine + H2O + Oxygen <=> 4,6-Dihydroxyquinoline + Ammonia + Hydrogen peroxide + H2O (R04908, EC 1.4.3.4). Catalysed by monoamine oxidase: EHN06_10135, EHN06_10140.
* Serotonin => 5-Hydroxyindoleacetaldehyde. Serotonin + H2O + Oxygen <=> 5-Hydroxyindoleacetaldehyde + Ammonia + Hydrogen peroxide (R02908, EC 1.4.3.4). Catalysed by monoamine oxidase: EHN06_10135, EHN06_10140.
* 5-Hydroxyindoleacetaldehyde => 5-Hydroxyindoleacetate. 5-Hydroxyindoleacetaldehyde + NAD+ + H2O <=> 5-Hydroxyindoleacetate + H+ + NADH (R04903, EC 1.2.1.3). Catalysed by aldehyde dehydrogenase (NAD+): EHN06_20810, EHN06_01575.
* Tryptamine => Indole-3-acetaldehyde. Tryptamine + H2O + Oxygen <=> Indole-3-acetaldehyde + Ammonia + Hydrogen peroxide (R02173, EC 1.4.3.4). Catalysed by monoamine oxidase: EHN06_10135, EHN06_10140.

The pathway described above: Tryptophan metabolism - Marinobacter sp. NP-4(2019)
KEGG pathway manp00380
Class: Metabolism > Amino acid metabolism
